staphylopine biosynthesis in an organism or community that the file does not name
Subsystem of C_scindens_ATCC35704 (cumbof/muODE), a genome-scale metabolic model of an organism or community that the file does not name. It holds 5 reactions and 2 genes.

1. glutamine racemase (rxn00417_c0), EC 5.1.1.10, 5.1.1.12
   L-Glutamine <=> D-Glutamine  (cytosol)
   Genes: CP036170_1_2872 or CP036170_1_3216

2. serine racemase (rxn00425_c0), EC 5.1.1.10, 5.1.1.12
   L-Serine <=> D-Serine  (cytosol)
   Genes: CP036170_1_2872 or CP036170_1_3216

3. ornithine racemase (rxn00472_c0), EC 5.1.1.10, 5.1.1.12
   Ornithine <=> D-Ornithine  (cytosol)
   Genes: CP036170_1_2872 or CP036170_1_3216

4. 2-Amino-3-mercaptopropionic acid racemase (rxn00652_c0), EC 5.1.1.10, 5.1.1.12
   L-Cysteine <=> D-Cysteine  (cytosol)
   Genes: CP036170_1_2872 or CP036170_1_3216

5. amino-acid racemase (rxn05955_c0), EC 5.1.1.10, 5.1.1.12
   L-Amino acid <=> D-Amino acid  (cytosol)
   Genes: CP036170_1_2872 or CP036170_1_3216

Genes: CP036170_1_2872, CP036170_1_3216